AGORA2 Streptococcus mitis bv 2 str SK95: Nucleotide salvage pathway
Organism: Streptococcus mitis bv 2 str SK95
4 reactions and 7 genes.

- Adenine + 5-Phospho-alpha-D-ribose 1-diphosphate -> AMP + Diphosphate in the cytosol. Adenine Phosphoribosyltransferase (EC 2.4.2.7, 2.4.2.8), encoded by HMPREF9965_RS07575 or WP_001049316.1.
- Guanine + 5-Phospho-alpha-D-ribose 1-diphosphate -> GMP + Diphosphate in the cytosol. Guanine Phosphoribosyltransferase (EC 2.4.2.22, 2.4.2.7, 2.4.2.8), encoded by HMPREF9965_RS12590.
- Hypoxanthine + 5-Phospho-alpha-D-ribose 1-diphosphate -> IMP + Diphosphate in the cytosol. Hypoxanthine Phosphoribosyltransferase (Hypoxanthine) (EC 2.4.2.8), encoded by HMPREF9965_RS12590.
- 5-Phospho-alpha-D-ribose 1-diphosphate + uracil -> Diphosphate + UMP in the cytosol. uracil phosphoribosyltransferase (EC 2.4.2.9), encoded by HMPREF9965_RS08560 and (WP_025169005.1 or HMPREF9965_RS08560 or WP_001167200.1 or HMPREF9965_RS09745).